model_synecho (BioSystemsUM/biomeneco): Indole alkaloid biosynthesis
Organism: an organism or community that the file does not name
8 reactions.

1. Strictosidine aglycone <=> Dialdehyde (R05844__cytop)
   Strictosidine aglycone <-> Dialdehyde  (cytoplasmic)

2. Dialdehyde + H+ => 4,21-Dehydrocorynantheine aldehyde + H2O (R05845__cytop)
   Dialdehyde + H+ -> 4,21-Dehydrocorynantheine aldehyde + H2O  (cytoplasmic)

3. 4,21-Dehydrocorynantheine aldehyde => 4,21-Dehydrogeissoschizine (R05824__cytop)
   4,21-Dehydrocorynantheine aldehyde -> 4,21-Dehydrogeissoschizine  (cytoplasmic)

4. 4,21-Dehydrogeissoschizine => Cathenamine (R05846__cytop)
   4,21-Dehydrogeissoschizine -> Cathenamine + H+  (cytoplasmic)

5. Paspalic acid <=> Lysergic acid (R12829__cytop)
   Paspalic acid <-> Lysergic acid  (cytoplasmic)

6. Dihydrochanoclavine-I aldehyde + H+ <=> 6,8-Dimethyl-6,7-didehydroergoline + H2O (R12091__cytop), EC 1.3.1.100
   H+ + Dihydrochanoclavine-I aldehyde <-> 6,8-Dimethyl-6,7-didehydroergoline + H2O  (cytoplasmic)

7. 16-Epivellosimine => Vellosimine (R05826__cytop)
   16-Epivellosimine -> Vellosimine  (cytoplasmic)

8. Chanoclavine-I aldehyde + H+ <=> 6,8-Dimethyl-6,7,8,9-tetradehydroergoline + H2O (R12094__cytop)
   Chanoclavine-I aldehyde + H+ <-> 6,8-Dimethyl-6,7,8,9-tetradehydroergoline + H2O  (cytoplasmic)